One subsystem of AGORA 1.03 Yersinia enterocolitica subsp. enterocolitica 8081, a genome-scale metabolic model of Yersinia enterocolitica subsp. enterocolitica 8081: 36 reactions and 24 genes.

reaction | equation | compartment | EC | gene rule | PMID
R07384 | CMP + 2 H+ + Plasmenylethanolamine ⇌ 1-Alkenyl-2-acylglycerol + CDP-ethanolamine(1-) | cytosol | - | g.26596.CDS.426 | -
Ethanolamine ammonia-lyase | Ethanolamine → acetaldehyde + Ammonium | cytosol | 4.3.1.7 | g.26596.CDS.1746 | -
Ethanolamine phosphorylase | Ethanolamine + phosphate → (2-Aminoethyl)phosphonate + Hydrogen peroxide | cytosol | - | g.26596.CDS.708 or g.26596.CDS.4239 or g.26596.CDS.2370 | -
glucosamine-1-phosphate N-acetyltransferase | Acetyl-CoA + D-Glucosamine 1-phosphate → N-Acetyl-D-glucosamine 1-phosphate + CoA + H+ | cytosol | 2.3.1.157, 2.3.1.4 | 393305.7.peg.4470 | -
glutamine synthetase (uaaAgld) | ATP + Ammonium + Undecaprenyl-diphospho-N-acetylmuramoyl-(N-acetylglucosamine)-L-alanyl-D-glutamyl-L-lysyl-D-alanyl-D-alanine → ADP + H+ + phosphate + Undecaprenyl-diphospho-N-acetylmuramoyl-(N-acetylglucosamine)-L-alanyl-D-glutaminyl-L-lysyl-D-alanyl-D-alanine | cytosol | 6.3.1.2 | g.26596.CDS.53 | -
Hexadecanoyl(palmitoyl)-glycerol-3-phosphate O-acyltransferase | Glycerol 3-phosphate + fa6coa,Iso-C16:0 CoA Isohexadecanoyl-CoA ⇌ 1-hexadecanoyl-sn-glycerol 3-phosphate + CoA | cytosol | - | g.26596.CDS.4288 or (g.26596.CDS.3463 and g.26596.CDS.1395) | -
phosphoglucosamine mutase | D-Glucosamine 1-phosphate ⇌ D-Glucosamine 6-phosphate | cytosol | 5.4.2.10 | 393305.7.peg.526 | -
Stearoyl-glycerol-3-phosphate O-acyltransferase | Glycerol 3-phosphate + Stearoyl-CoA (n-C18:0CoA) → 1-octadecanoyl-sn-glycerol 3-phosphate + CoA | cytosol | - | g.26596.CDS.4288 or (g.26596.CDS.1395 and g.26596.CDS.3463) | -
Tetradecanoyl-CoA(myristoyl)-glycerol-3-phosphate O-acyltransferase | Glycerol 3-phosphate + Tetradecanoyl-CoA (n-C14:0CoA) ⇌ 1-tetradecanoyl-sn-glycerol 3-phosphate + CoA | cytosol | - | g.26596.CDS.4288 or (g.26596.CDS.3463 and g.26596.CDS.1395) | -
dTDP-4-amino-4,6-dideoxy-D-glucose transaminase | dTDP-4-dehydro-6-deoxy-alpha-D-glucose(2-) + L-glutamate(1-) → 2-Oxoglutarate + dTDP-4-amino-4,6-dideoxy-D-galactose | cytosol | 2.6.1.59 | g.26596.CDS.388 | -
dTDP-4-amino-4,6-dideoxy-D-glucose acetyltransferase | Acetyl-CoA + dTDP-4-amino-4,6-dideoxy-D-galactose → CoA + dTDP-4-acetamido-4,6-dideoxy-D-galactose + H+ | cytosol | 2.3.1.210 | g.26596.CDS.56 | -
DTDP-4-Dehydrorhamnose 3, 5-Epimerase | dTDP-4-dehydro-6-deoxy-alpha-D-glucose(2-) → dTDP-4-dehydro-6-deoxy-L-mannose(2-) | cytosol | 5.1.3.13 | g.26596.CDS.3576 | -
myristoyl-lipoteichoic acid synthesis (n=24), linked, N-acetylglucosamine substituted | Myristoyllipoteichoic acid (n=24), linked, unsubstituted + 24 UDP-N-acetyl-alpha-D-glucosamine(2-) ⇌ 24 H+ + Myristoyllipoteichoic acid (n=24), linked, N-acetyl-D-glucosamine + 24 UDP | cytosol | - | g.26596.CDS.485 | -
palmitoyl-lipoteichoic acid synthesis (n=24), linked, N-acetylglucosamine substituted | Palmitoyllipoteichoic acid (n=24), linked, unsubstituted + 24 UDP-N-acetyl-alpha-D-glucosamine(2-) ⇌ 24 H+ + Palmitoyllipoteichoic acid (n=24), linked, N-acetyl-D-glucosamine + 24 UDP | cytosol | - | g.26596.CDS.485 | -
stearoyl-lipoteichoic acid synthesis (n=24), linked, N-acetylglucosamine substituted | Stearoyllipoteichoic acid (n=24), linked, unsubstituted + 24 UDP-N-acetyl-alpha-D-glucosamine(2-) ⇌ 24 H+ + Stearoyllipoteichoic acid (n=24), linked, N-acetyl-D-glucosamine + 24 UDP | cytosol | - | g.26596.CDS.485 | -
anteisopentadecanoyl-lipoteichoic acid synthesis (n=24), linked, N-acetylglucosamine substituted | Anteisopentadecanoyllipoteichoic acid (n=24), linked, unsubstituted + 24 UDP-N-acetyl-alpha-D-glucosamine(2-) ⇌ Anteisopentadecanoyllipoteichoic acid (n=24), linked, N-acetyl-D-glucosamine + 24 H+ + 24 UDP | cytosol | - | g.26596.CDS.485 | -
anteisoheptadecanoyl-lipoteichoic acid synthesis (n=24), linked, N-acetylglucosamine substituted | Anteisoheptadecanoyllipoteichoic acid (n=24), linked, unsubstituted + 24 UDP-N-acetyl-alpha-D-glucosamine(2-) ⇌ Anteisoheptadecanoyllipoteichoic acid (n=24), linked, N-acetyl-D-glucosamine + 24 H+ + 24 UDP | cytosol | - | g.26596.CDS.485 | -
isotetradecanoyl-lipoteichoic acid synthesis (n=24), linked, N-acetylglucosamine substituted | Isotetradecanoyllipoteichoic acid (n=24), linked, unsubstituted + 24 UDP-N-acetyl-alpha-D-glucosamine(2-) ⇌ 24 H+ + Isotetradecanoyllipoteichoic acid (n=24), linked, N-acetyl-D-glucosamine + 24 UDP | cytosol | - | g.26596.CDS.485 | -
isopentadecanoyl-lipoteichoic acid synthesis (n=24), linked, N-acetylglucosamine substituted | Isopentadecanoyllipoteichoic acid (n=24), linked, unsubstituted + 24 UDP-N-acetyl-alpha-D-glucosamine(2-) ⇌ 24 H+ + Isopentadecanoyllipoteichoic acid (n=24), linked, N-acetyl-D-glucosamine + 24 UDP | cytosol | - | g.26596.CDS.485 | -
isohexadecanoyl-lipoteichoic acid synthesis (n=24), linked, N-acetylglucosamine substituted | Isohexadecanoyllipoteichoic acid (n=24), linked, unsubstituted + 24 UDP-N-acetyl-alpha-D-glucosamine(2-) ⇌ 24 H+ + Isohexadecanoyllipoteichoic acid (n=24), linked, N-acetyl-D-glucosamine + 24 UDP | cytosol | - | g.26596.CDS.485 | -
isoheptadecanoyl-lipoteichoic acid synthesis (n=24), linked, N-acetylglucosamine substituted | Isoheptadecanoyllipoteichoic acid (n=24), linked, unsubstituted + 24 UDP-N-acetyl-alpha-D-glucosamine(2-) ⇌ 24 H+ + Isoheptadecanoyllipoteichoic acid (n=24), linked, N-acetyl-D-glucosamine + 24 UDP | cytosol | - | g.26596.CDS.485 | -
UDP-N-acetylenolpyruvoylglucosamine reductase | H+ + NADPH + UDP-N-acetyl-3-O-(1-carboxyvinyl)-D-glucosamine → NADP+ + UDP-N-acetylmuramate | cytosol | 1.3.1.98 | g.26596.CDS.464 | -
UDP-N-acetylmuramoyl-L-alanine synthetase | L-alanine + ATP + UDP-N-acetylmuramate → ADP + H+ + phosphate + UDP-N-acetylmuramoyl-L-alanine | cytosol | 6.3.2.8 | g.26596.CDS.867 | -
UDP-N-acetylmuramoyl-L-alanyl-D-glutamate synthetase | ATP + D-Glutamate + UDP-N-acetylmuramoyl-L-alanine → ADP + H+ + phosphate + UDP-N-acetylmuramoyl-L-alanyl-D-glutamate | cytosol | 6.3.2.9 | g.26596.CDS.359 | -
UDP-N-acetylmuramoyl-L-alanyl-D-glutamyl-meso-2,6-diaminopimelate synthetase | meso-2,6-Diaminoheptanedioate + ATP + UDP-N-acetylmuramoyl-L-alanyl-D-glutamate → ADP + H+ + phosphate + UDP-N-acetylmuramoyl-L-alanyl-D-gamma-glutamyl-meso-2,6-diaminopimelate | cytosol | 6.3.2.13 | g.26596.CDS.148 | -
UDP-N-acetylmuramoyl-L-alanyl-D-glutamyl-meso-2,6-diaminopimeloyl-D-alanyl-D-alanine synthetase | D-Alanyl-D-alanine + ATP + UDP-N-acetylmuramoyl-L-alanyl-D-gamma-glutamyl-meso-2,6-diaminopimelate → ADP + H+ + phosphate + UDP-N-acetylmuramoyl-L-alanyl-D-glutamyl-meso-2,6-diaminopimeloyl-D-alanyl-D-alanine | cytosol | 6.3.2.10 | unknown gene | -
phospho-N-acetylmuramoyl-pentapeptide-transferase (meso-2,6-diaminopimelate) | Undecaprenyl phosphate + UDP-N-acetylmuramoyl-L-alanyl-D-glutamyl-meso-2,6-diaminopimeloyl-D-alanyl-D-alanine → Undecaprenyl-diphospho-N-acetylmuramoyl-L-alanyl-D-glutamyl-meso-2,6-diaminopimeloyl-D-alanyl-D-alanine + UMP | cytosol | 2.7.8.13 | g.26596.CDS.426 | -
UDP-N-acetylglucosamine-N-acetylmuramyl-(pentapeptide)pyrophosphoryl-undecaprenol N-acetylglucosamine transferase | UDP-N-acetyl-alpha-D-glucosamine(2-) + Undecaprenyl-diphospho-N-acetylmuramoyl-L-alanyl-D-glutamyl-meso-2,6-diaminopimeloyl-D-alanyl-D-alanine → H+ + Undecaprenyl-diphospho-N-acetylmuramoyl-(N-acetylglucosamine)-L-ala-D-glu-meso-2,6-diaminopimeloyl-D-ala-D-ala + UDP | cytosol | 2.4.1.227 | g.26596.CDS.301 | -
glutamine synthetase (uaagmda) | ATP + Ammonium + Undecaprenyl-diphospho-N-acetylmuramoyl-(N-acetylglucosamine)-L-ala-D-glu-meso-2,6-diaminopimeloyl-D-ala-D-ala → ADP + H+ + phosphate + Undecaprenyl-diphospho-N-acetylmuramoyl-(N-acetylglucosamine)-L-alanyl-D-glutaminyl-meso-2,6-diaminopimeloyl-D-alanyl-D-alanine | cytosol | 6.3.1.2 | g.26596.CDS.53 | -
Peptidoglycan subunit synthesis | Peptidoglycan polymer (n-1 subunits) + H+ + Undecaprenyl-diphospho-N-acetylmuramoyl-(N-acetylglucosamine)-L-ala-D-glu-meso-2,6-diaminopimeloyl-D-ala-D-ala → Peptidoglycan polymer (n subunits) + CO2 + Undecaprenyl diphosphate | cytosol | - | g.26596.CDS.4337 or g.26596.CDS.211 | -
undecaprenyl-diphosphatase | H2O + Undecaprenyl diphosphate → H+ + phosphate + Undecaprenyl phosphate | cytosol | - | g.26596.CDS.3803 | -
UDP-N-acetylglucosamine:undecaprenylphosphate N-acetylglucosamine -1-phosphate transferase | UDP-N-acetyl-alpha-D-glucosamine(2-) + Undecaprenyl phosphate → UMP + Undecaprenyl diphospho N-acetyl-glucosamine | cytosol | - | g.26596.CDS.485 | -
phospho-N-acetylmuramoyl-pentapeptide-transferase (gamma-glutamate) | UDP-N-acetylmuramoyl-L-alanyl-gamma-D-glutamyl-L-lysyl-D-alanyl-D-alanine + Undecaprenyl phosphate → Undecaprenyl-diphospho-N-acetylmuramoyl-L-alanyl-gamma-D-glutamyl-L-lysyl-D-alanyl-D-alanine + UMP | cytosol | 2.7.8.13 | g.26596.CDS.426 | -
UDP-N-acetylglucosamine-N-acetylmuramyl-(pentapeptide)pyrophosphoryl-undecaprenol N-acetylglucosamine transferase | Undecaprenyl-diphospho-N-acetylmuramoyl-L-alanyl-gamma-D-glutamyl-L-lysyl-D-alanyl-D-alanine + UDP-N-acetyl-alpha-D-glucosamine(2-) → H+ + Undecaprenyl-diphospho-N-acetylmuramoyl-(N-acetylglucosamine)-L-alanyl-gamma-D-glutamyl-L-lysyl-D-alanyl-D-alanine + UDP | cytosol | 2.4.1.227 | g.26596.CDS.301 | -
glutamine synthetase (uaaGgla) | ATP + Ammonium + Undecaprenyl-diphospho-N-acetylmuramoyl-(N-acetylglucosamine)-L-alanyl-gamma-D-glutamyl-L-lysyl-D-alanyl-D-alanine → ADP + H+ + phosphate + Undecaprenyl-diphospho-N-acetylmuramoyl-(N-acetylglucosamine)-L-alanyl-D-isoglutaminyl-L-lysyl-D-alanyl-D-alanine | cytosol | 6.3.1.2, 6.3.5.- | g.26596.CDS.53 | -
Undecaprenyl diphosphate synthase | Farnesyl diphosphate + 8 Isopentenyl diphosphate → 8 Diphosphate + Undecaprenyl diphosphate | cytosol | 2.5.1, 2.5.1.31, 2.5.1. | g.26596.CDS.3071 | -

Subsystem: Cell wall biosynthesis